AGORA2 Escherichia coli KTE2: NAD metabolism
Organism: Escherichia coli KTE2
20 reactions and 27 genes.

1. L-aspartate oxidase, EC 1.4.3.16
   L-aspartate + Water + O2 → Hydrogen peroxide + Ammonium + Oxaloacetate  (cytosol)
   Genes: WCA_RS03805 or WP_001094406.1

2. L-aspartate oxidase, EC 1.4.3.16
   L-aspartate + Fumarate → proton + Iminoaspartate + Succinate  (cytosol)

3. quinolinate synthase, EC 4.1.99.-
   Dihydroxyacetone phosphate + Iminoaspartate → 2 Water + hydrogenphosphate + quinolinate(2-)  (cytosol)
   Genes: 1169324.3.1687.peg

4. Nicotinate-Nucleotide Diphosphorylase (Carboxylating), EC 2.4.2.19
   2 proton + 5-Phospho-alpha-D-ribose 1-diphosphate + quinolinate(2-) → Carbon dioxide + Nicotinate D-ribonucleotide + Diphosphate  (cytosol)
   Genes: 1169324.3.770.peg

5. Nicotinate-Nucleotide Adenylyltransferase, EC 2.7.7.1, 2.7.7.18
   ATP + proton + Nicotinate D-ribonucleotide → Deamino-NAD+ + Diphosphate  (cytosol)
   Genes: 1169324.3.1583_4.peg

6. NAD synthase (nh3), EC 6.3.1.5, 6.3.5.1
   ATP + Deamino-NAD+ + Ammonium → AMP + proton + Nicotinamide adenine dinucleotide + Diphosphate  (cytosol)
   Genes: 1169324.3.2704.peg

7. NAD Synthase (Glutamine-Hydrolysing), EC 6.3.5.1
   ATP + Deamino-NAD+ + L-glutamine + Water → AMP + L-glutamate + proton + Nicotinamide adenine dinucleotide + Diphosphate  (cytosol)
   Genes: WP_000970165.1

8. Nicotinate-nucleotide dimethylbenzimidazole phosphoribosyltransferase, EC 2.4.2.21
   5,6-Dimethylbenzimidazole + Nicotinate D-ribonucleotide → N1-(5-Phospho-alpha-D-ribosyl)-5,6-dimethylbenzimidazole + proton + Nicotinate  (cytosol)
   Genes: WCA_RS06585 or WP_001193776.1

9. NAPRTase, EC 2.4.2.11
   proton + Nicotinate + 5-Phospho-alpha-D-ribose 1-diphosphate → Nicotinate D-ribonucleotide + Diphosphate  (cytosol)
   Genes: WP_001305916.1 or WCA_RS11625

10. Nicotinate D-Ribonucleotide Phosphohydrolase, EC 3.1.3.-, 3.1.3.5
   Water + Nicotinate D-ribonucleotide → Nicotinate D-ribonucleoside + hydrogenphosphate  (cytosol)
   Genes: WCA_RS20250 or WCA_RS15200

11. nucleotide phosphatase, EC 2.4.2.1
   proton + Nicotinate + alpha-D-Ribose 1-phosphate ⇌ Nicotinate D-ribonucleoside + hydrogenphosphate  (cytosol)
   Genes: WCA_RS17825 or WP_000224877.1

12. L-aspartate oxidase, EC 1.4.3.16
   L-aspartate + O2 → Hydrogen peroxide + proton + Iminoaspartate  (cytosol)
   Genes: 1169324.3.3575.peg

13. NAD Kinase, EC 2.7.1.23
   ATP + Nicotinamide adenine dinucleotide → ADP + proton + Nicotinamide adenine dinucleotide phosphate  (cytosol)
   Genes: WCA_RS03605

14. NAD kinase (dTTP), EC 2.7.1.23
   dTTP + Nicotinamide adenine dinucleotide → dTDP + proton + Nicotinamide adenine dinucleotide phosphate  (cytosol)
   Genes: WCA_RS03605

15. NADP phosphatase, EC 3.1.3.-, 3.1.3.1, 3.1.3.2
   Water + Nicotinamide adenine dinucleotide phosphate → Nicotinamide adenine dinucleotide + hydrogenphosphate  (cytosol)
   Genes: WP_001309561.1

16. nicotinamide-nucleotide adenylyltransferase, EC 2.7.7.1, 2.7.7.18
   ATP + proton + NMN → Nicotinamide adenine dinucleotide + Diphosphate  (cytosol)
   Genes: WCA_RS17795 or WCA_RS13340

17. NMN phosphatase, EC 3.1.3.2
   ADP + proton + NMN → ATP + N-Ribosylnicotinamide  (cytosol)
   Genes: WCA_RS17795 or WCA_RS17600

18. Purine-Nucleoside Phosphorylase, EC 2.4.2.-, 2.4.2.1
   hydrogenphosphate + N-Ribosylnicotinamide ⇌ proton + Nicotinamide + alpha-D-Ribose 1-phosphate  (cytosol)
   Genes: WCA_RS17825 or WP_000224877.1

19. nicotinamidase, EC 3.5.1.19
   Water + Nicotinamide → Nicotinate + Ammonium  (cytosol)
   Genes: WCA_RS07875

20. NAD(P) transhydrogenase (B-specific), EC 1.6.1.1
   Nicotinamide adenine dinucleotide + Nicotinamide adenine dinucleotide phosphate - reduced ⇌ Nicotinamide adenine dinucleotide - reduced + Nicotinamide adenine dinucleotide phosphate  (cytosol)
   Genes: (WP_001120810.1 or WCA_RS20145) or WCA_RS08700 or (WP_000014036.1 or WCA_RS08705)